One subsystem of 1218108.3 (emmamglass/ProbioticsAndWomensHealth), a genome-scale metabolic model of Empedobacter brevis NBRC 14943 = ATCC 43319: 4 reactions and 3 genes.
The model file names no subsystems; reactions are grouped by the subsystem or pathway that their identifiers have in BiGG, VMH, KEGG or MetaCyc, so a group may be only a fragment of its pathway.
Gene identifiers with a prefix, such as fpsz:AMR72_15635, appear to be sequence matches in KEGG and can belong to other species.

1. (S,S)-Butane-2,3-diol:NAD+ oxidoreductase, EC 1.1.1.76
   (S,S)-2,3-Butanediol + NAD ⇌ NADH + H+ + ACTN  (cytosol)
   Genes: fpsz:AMR72_15635

2. Acetoin:NAD+ oxidoreductase, EC 1.1.1.-, 1.1.1.304, 1.1.1.5
   ACTN + NAD ⇌ DTYL + NADH + H+  (cytosol)
   Genes: fpsz:AMR72_15635

3. (E)-Glutaconate CoA-transferase, EC 2.8.3.12
   (S)-2-Hydroxyglutarate + Acetyl-CoA ⇌ 2-Hydroxyglutaryl-CoA + Acetate  (cytosol)
   Genes: acou:A5CBH24_21700

4. (S)-2-Hydroxy-2-Methyl-3-Oxobutanoate Carboxy-Lyase, EC 4.1.1.5
   H+ + (2S)-2-hydroxy-2-methyl-3-oxobutanoate → (-)-acetoin + CO2  (cytosol)
   Genes: egm:AYC65_04995

Subsystem: Butanoate metabolism